Valine, leucine and isoleucine degradation in an organism or community that the file does not name
Subsystem of 645462.3.PATRIC.KEGGprot.bhi (csbl/cdifficile_diet_interactions), a genome-scale metabolic model of an organism or community that the file does not name. It holds 6 reactions and 3 genes.
The model file names no subsystems; reactions are grouped by the subsystem or pathway that their identifiers have in BiGG, VMH, KEGG or MetaCyc, so a group may be only a fragment of its pathway.
The model names genes by KEGG entries, such as psyt:DSAG12_01122. These are probably homologs, not this organism's own genes.

1. Isovaleryl-Coa Dehydrogenase, EC 1.3.8.4, 1.3.99.10, 1.3.99.3
   Isovaleryl-CoA + FAD ⇌ Dimethylacryloyl-CoA + FADH2  (cytosol)
   Genes: psyt:DSAG12_01122

2. (S)-Methylmalonate semialdehyde:NAD+ oxidoreductase, EC 1.2.1.3
   3-Oxo-2-methylpropanoate + H2O + NAD ⇌ Methylmalonate + NADH + 2 H+  (cytosol)
   Genes: cdc:CD196_2070

3. 3-methyl-2-oxobutanoate dehydrogenase, 4-Methyl-2-oxopentanoate transforming, EC 1.2.4.4
   4MOP + TPP + H+ ⇌ 3-Methyl-1-hydroxybutyl-TPP + CO2  (cytosol)
   Genes: vbs:EGM51_15505

4. 3-methyl-2-oxobutanoate dehydrogenase, 3-Methyl-2-oxopentanoate transforming, EC 1.2.4.4
   3MOP + TPP + H+ ⇌ 2-Methyl-1-hydroxybutyl-TPP + CO2  (cytosol)
   Genes: vbs:EGM51_15505

5. 3-methyl-2-oxobutanoate dehydrogenase, 2-Methyl-1-hydroxypropyl-ThPP transforming, EC 1.2.4.4
   2-Methyl-1-hydroxypropyl-TPP + Lipoamide ⇌ TPP + S-(2-Methylpropionyl)-dihydrolipoamide  (cytosol)
   Genes: vbs:EGM51_15505

6. 3-methyl-2-oxobutanoate dehydrogenase, EC 1.2.4.4
   TPP + H+ + 3-Methyl-2-oxobutanoate ⇌ CO2 + 2-Methyl-1-hydroxypropyl-TPP  (cytosol)
   Genes: vbs:EGM51_15505